Organism: Homo sapiens
Category: Metabolite Pathway / Metabolic

## Summary
A triglyceride (TG, triacylglycerol, TAG, or triacylglyceride) is an ester derived from glycerol and three fatty acids. Triglycerides are the main constituents of body fat in humans and other animals, as well as vegetable fat. They are also present in the blood to enable the bidirectional transference of adipose fat and blood glucose from the liver, and are a major component of human skin oils. (Wikipedia) De novo biosynthesis of triglycerides is also known as the phosphatidic acid pathway, and it is mainly associated with the liver and adipose tissue. All membrane-localized enzymes are coloured dark green in the image. First, dihydroxyacetone phosphate (or glycerone phosphate) from glycolysis is used by the cytosolic enzyme glycerol-3-phosphate dehydrogenase [NAD(+)] to synthesize sn-glycerol 3-phosphate. Second, the mitochondrial outer membrane enzyme glycerol-3-phosphate acyltransferase esterifies an acyl-group to the sn-1 position of sn-glycerol 3-phosphate to form 1-acyl-sn-glycerol 3-phosphate (lysophosphatidic acid or LPA). The next three steps are localized to the endoplasmic reticulum membrane. The enzyme 1-acyl-sn-glycerol-3-phosphate acyltransferase converts LPA into phosphatidic acid (1,2-diacyl-sn-glycerol 3-phosphate) by esterifying an acyl-group to the sn-2 position of the glycerol backbone. Next, magnesium-dependent phosphatidate phosphatase catalyzes the conversion of phosphatidic acid into diacylglycerol. Last, the enzyme diacylglycerol O-acyltransferase synthesizes triacylglycerol from diacylglycerol and a fatty acyl-CoA.

## Reactions and transport
1. NADH + Dihydroxyacetone phosphate + Hydrogen Ion => NAD + Glycerol 3-phosphate; catalysed by Glycerol-3-phosphate dehydrogenase [NAD(+)], cytoplasmic (GPD1)
2. Gondoyl-CoA + Glycerol 3-phosphate => Coenzyme A + LPA(20:1(11Z)/0:0); catalysed by Glycerol-3-phosphate acyltransferase 1, mitochondrial (GPAM)
3. LPA(20:1(11Z)/0:0) + Adrenoyl-CoA => Coenzyme A + PA(20:1(11Z)/22:4(7Z,10Z,13Z,16Z)); catalysed by 1-acyl-sn-glycerol-3-phosphate acyltransferase alpha (AGPAT1)
4. Water + PA(20:1(11Z)/22:4(7Z,10Z,13Z,16Z)) => Phosphate + DG(20:1(11Z)/22:4(7Z,10Z,13Z,16Z)/0:0); catalysed by Phosphatidate phosphatase LPIN1 (LPIN1)
5. Eicosadienoyl-CoA + DG(20:1(11Z)/22:4(7Z,10Z,13Z,16Z)/0:0) => Coenzyme A + TG(20:1(11Z)/22:4(7Z,10Z,13Z,16Z)/20:2(11Z,14Z)); catalysed by Diacylglycerol O-acyltransferase 1 (DGAT1)

## Linked pathways
Glycolysis via Dihydroxyacetone phosphate

## Proteins
Glycerol-3-phosphate acyltransferase 1, mitochondrial (GPAM, Q9HCL2); Glycerol-3-phosphate dehydrogenase [NAD(+)], cytoplasmic (GPD1, P21695); 1-acyl-sn-glycerol-3-phosphate acyltransferase alpha (AGPAT1, Q99943); Diacylglycerol O-acyltransferase 1 (DGAT1, O75907); Phosphatidate phosphatase LPIN1 (LPIN1, Q14693)

## Metabolites
Adrenoyl-CoA; Coenzyme A; DG(20:1(11Z)/22:4(7Z,10Z,13Z,16Z)/0:0); Dihydroxyacetone phosphate; Eicosadienoyl-CoA; Glycerol 3-phosphate; Gondoyl-CoA; Hydrogen Ion; LPA(20:1(11Z)/0:0); NAD; NADH; PA(20:1(11Z)/22:4(7Z,10Z,13Z,16Z)); Phosphate; TG(20:1(11Z)/22:4(7Z,10Z,13Z,16Z)/20:2(11Z,14Z)); Water

## References
PMID 18238778, PMID 21873652, PMID 16214399, PMID 8944226, PMID 24549054, PMID 7772607, PMID 14702039, PMID 17974005

Pathway: De Novo Triacylglycerol Biosynthesis TG(20:1(11Z)/22:4(7Z,10Z,13Z,16Z)/20:2(11Z,14Z)) (SMP0034496, PW035398)